iMM1415 (opencobra/m_model_collection): C5-Branched dibasic acid metabolism
Organism: Mus musculus
8 reactions and 3 genes.
The model file names no subsystems; reactions are grouped by the subsystem or pathway that their identifiers have in BiGG, VMH, KEGG or MetaCyc, so a group may be only a fragment of its pathway.

- CoA + GTP C10H12N5O14P3 + Itaconate C5H4O4 <=> GDP C10H12N5O11P2 + Itaconyl CoA C26H35N7O19P3S + Phosphate in the mitochondria. Itaconate--CoA ligase (GDP-forming), mitochondrial (EC 6.2.1.4), encoded by Suclg1 and Suclg2.
- Itaconyl CoA C26H35N7O19P3S + H2O <=> L-Citramalyl-CoA in the mitochondria. L-Citramalyl-CoA hydro-lyase, mitochondrial (EC 4.2.1.56), no gene assigned.
- L-Citramalyl-CoA => Acetyl-CoA + Pyruvate in the mitochondria. L-Citramalyl-CoA pyruvate-lyase (EC 4.1.3.25), no gene assigned.
- L-Citramalyl-CoA <=> Mesaconyl-CoA + H2O in the mitochondria. Methylglutaconase, mitochondrial, no gene assigned.
- CoA + Mesaconate;(E)-2-Methyl-2-butenedioic acid + ATP C10H12N5O13P3 <=> Mesaconyl-CoA + ADP C10H12N5O10P2 + Phosphate in the mitochondria. Mesaconate--CoA ligase (ADP-forming), mitochondrial, encoded by Suclg1 and Sucla2.
- CoA + Mesaconate;(E)-2-Methyl-2-butenedioic acid + GTP C10H12N5O14P3 <=> GDP C10H12N5O11P2 + Mesaconyl-CoA + Phosphate in the mitochondria. Mesaconate--CoA ligase (GDP-forming), encoded by Suclg1 and Suclg2.
- Mesaconyl-CoA + H2O => Acetyl-CoA + Pyruvate in the mitochondria. Mesaconyl-CoA pyruvate-lyase, no gene assigned.
- CoA + Itaconate C5H4O4 + ATP C10H12N5O13P3 <=> Itaconyl CoA C26H35N7O19P3S + ADP C10H12N5O10P2 + Phosphate in the mitochondria. Itaconate  CoA ligase  ADP forming   mitochondrial (EC 6.2.1.5), encoded by Suclg1 and Sucla2.

Genes: Suclg1, Suclg2, Sucla2